One subsystem of No description (dengxiao01/model_contorl), a genome-scale metabolic model of Chloroflexus aurantiacus J-10-fl: 4 reactions and 3 genes.
The model file names no subsystems; reactions are grouped by the subsystem or pathway that their identifiers have in BiGG, VMH, KEGG or MetaCyc, so a group may be only a fragment of its pathway.

1. mnxr188247, EC 2.1.2.3, 3.5.4.10
   IMP + H2O ⇌ 5-formamido-1-(5-phospho-D-ribosyl)imidazole-4-carboxamide  (generic compartment 1)
   Genes: purH;Caur_2058
   Rhea 18445, 18446; KEGG R01127; MetaNetX MNXR188247

2. mnxr190625, EC 2.1.2.3
   (6S)-10-formyltetrahydrofolate + 5-amino-1-(5-phospho-beta-D-ribosyl)imidazole-4-carboxamide ⇌ (6S)-5,6,7,8-tetrahydrofolate + 5-formamido-1-(5-phospho-D-ribosyl)imidazole-4-carboxamide  (generic compartment 1)
   Genes: purH;Caur_2058
   Rhea 22192, 22193; KEGG R04560; MetaNetX MNXR190625

3. mnxr190850, EC 6.3.4.2
   UTP + L-glutamine + ATP + H2O ⇌ CTP + 2 H(+) + ADP + L-glutamate + phosphate  (generic compartment 1)
   Genes: pyrG;Caur_1122
   Rhea 26426, 26427; KEGG R00573; MetaNetX MNXR190850

4. mnxr192558, EC 2.1.3.2
   L-aspartate + carbamoyl phosphate ⇌ H(+) + N-carbamoyl-L-aspartate + phosphate  (generic compartment 1)
   Genes: pyrB;Caur_1891
   Rhea 20013, 20014; KEGG R01397; MetaNetX MNXR192558

Subsystem: Purine and Pyrimidine Biosynthesis